model_bp1 (SystemsBioinformatics/pub-data): Glutathione metabolism
Organism: an organism or community that the file does not name
18 reactions and 25 genes.

1. R00267 (Isocitrate+NADP+<=>2-Oxoglutarate+CO2+NADPH+H+) (003087)
   Isocitrate + NADP+ ⇌ NADPH + CO2 + H+ + 2-Oxoglutarate  (C 00001)
   Genes: BP2488

2. R01920 (S-Adenosylmethioninamine+Putrescine<=>5'-Methylthioadenosine+Spermidine) (006155)
   S-Adenosylmethioninamine + Putrescine ⇌ 5''-Methylthioadenosine + Spermidine  (C 00001)
   Genes: BP2060

3. R08359 (S-Adenosylmethioninamine+Cadaverine<=>5'-Methylthioadenosine+Aminopropylcadaverine) (001950)
   S-Adenosylmethioninamine + Cadaverine ⇌ 5''-Methylthioadenosine + Aminopropylcadaverine  (C 00001)
   Genes: BP2060

4. R02869 (S-Adenosylmethioninamine+Spermidine<=>5'-Methylthioadenosine+Spermine) (002884)
   S-Adenosylmethioninamine + Spermidine ⇌ Spermine + 5''-Methylthioadenosine  (C 00001)
   Genes: BP2060

5. R00115 (2Glutathione+NADP+<=>Glutathionedisulfide+NADPH+H+) (003688)
   NADP+ + GDP-mannose + Dolichyl phosphate + 2 Glutathione ⇌ GDP + NADPH + H+ + Glutathione disulfide + Dolichyl phosphate D-mannose  (C 00001)
   Genes: BP2120 or BP1250

6. R00899 (Cys-Gly+H2O<=>L-Cysteine+Glycine) (009810)
   Cys-Gly + H2O ⇌ Glycine + L-Cysteine  (C 00001)
   Genes: BP2421 or BP0869

7. R00894 (ATP+L-Glutamate+L-Cysteine<=>ADP+Orthophosphate+gamma-L-Glutamyl-L-cysteine) (009804)
   ATP + L-Cysteine + L-Glutamate ⇌ ADP + gamma-L-Glutamyl-L-cysteine + Orthophosphate  (C 00001)
   Genes: BP2232 or BP0598

8. R00497 (ATP+gamma-L-Glutamyl-L-cysteine+Glycine<=>ADP+Orthophosphate+Glutathione) (007145)
   Glycine + ATP + gamma-L-Glutamyl-L-cysteine ⇌ ADP + Orthophosphate + Glutathione  (C 00001)
   Genes: BP1499

9. R03522 (RX+Glutathione<=>Halide+R-S-Glutathione) (001730)
   RX + Glutathione ⇌ Halide + R-S-Glutathione  (C 00001)
   Genes: BP2891 or BP1664 or BP0075 or BP3465 or BP3659 or BP0519 or BP1300

10. R03916 (R-S-Glutathione+H2O<=>R-S-Cysteinylglycine+L-Glutamate) (004178)
   H2O + R-S-Glutathione ⇌ R-S-Cysteinylglycine + L-Glutamate  (C 00001)
   Genes: BP3052 or BP0252 or BP2693 or BP3107

11. R04951 (R-S-Cysteinylglycine+H2O<=>S-SubstitutedL-cysteine+Glycine) (000713)
   H2O + R-S-Cysteinylglycine ⇌ S-Substituted L-cysteine + Glycine  (C 00001)
   Genes: BP2421 or BP0869

12. R01262 (Glutathione+L-Aminoacid<=>Cys-Gly+(5-L-Glutamyl)-L-aminoacid) (004887)
   L-Amino acid + Glutathione ⇌ (5-L-Glutamyl)-L-amino acid + Cys-Gly  (C 00001)
   Genes: BP3107 or BP0252 or BP3052 or BP2693

13. R08358 (Trypanothione+Dehydroascorbate<=>Trypanothionedisulfide+Ascorbate) (001945)
   Dehydroascorbate + Trypanothione ⇌ Ascorbate + Trypanothione disulfide  (C 00001)

14. R08362 (Trypanothione+ROOH<=>Trypanothionedisulfide+H2O+ROH) (001503)
   Trypanothione + ROOH ⇌ H2O + Trypanothione disulfide + ROH  (C 00001)
   Genes: BP1307 or BP2787 or BP0535 or BP2715

15. R08361 (Trypanothione+Tryparedoxindisulfide<=>Trypanothionedisulfide+Tryparedoxin) (001501)
   Trypanothione + Tryparedoxin disulfide ⇌ Trypanothione disulfide + Tryparedoxin  (C 00001)

16. R08364 (2'-Deoxyribonucleosidediphosphate+Trypanothionedisulfide+H2O<=>Ribonucleosidediphosphate+Trypanothione) (001507)
   H2O + 2''-Deoxyribonucleoside diphosphate + Trypanothione disulfide ⇌ Ribonucleoside diphosphate + Trypanothione  (C 00001)
   Genes: BP2984

17. R08363 (2'-Deoxyribonucleosidediphosphate+Tryparedoxindisulfide+H2O<=>Ribonucleosidediphosphate+Tryparedoxin) (001505)
   H2O + 2''-Deoxyribonucleoside diphosphate + Tryparedoxin disulfide ⇌ Ribonucleoside diphosphate + Tryparedoxin  (C 00001)
   Genes: BP2984

18. R08360 (Tryparedoxin+ROOH<=>Tryparedoxindisulfide+H2O+ROH) (001513)
   Tryparedoxin + ROOH ⇌ H2O + Tryparedoxin disulfide + ROH  (C 00001)
   Genes: BP0535 or BP1307 or BP2787 or BP2715

Genes: BP2120, BP1250, BP2421, BP0869, BP2232, BP0598, BP3052, BP0252, BP2693, BP3107, BP2488, BP2060, BP2891, BP1664, BP0075, BP3465, BP3659, BP0519, BP1300, BP1307, BP2787, BP0535, BP2715, BP2984, BP1499